Transport in an organism or community that the file does not name
Subsystem of PSTv2 (gregmedlock/psy_recon), a genome-scale metabolic model of an organism or community that the file does not name. It holds 23 reactions and 42 genes.

1. gamma-butyrobetaine transport in via ABC system (rxn05570_c)
   gamma-butyrobetaine [extracellular space] + H2O [cytosol] + ATP [cytosol] => gamma-butyrobetaine [cytosol] + H+ [cytosol] + Phosphate [cytosol] + ADP [cytosol]
   Genes: (PSPTO_4575 and PSPTO_0463 and PSPTO_4577) or (PSPTO_4575 and PSPTO_0463 and PSPTO_4577 and PSPTO_4578)

2. D-malate transport in via proton symport (rxn05603_c)
   D-Malate [extracellular space] + H+ [extracellular space] <=> D-Malate [cytosol] + H+ [cytosol]
   Genes: PSPTO_1682

3. phosphonate transport via ABC system (rxn13892_c), EC 3.6.3.28, 7.3.2.2
   Phosphonate [extracellular space] + H2O [cytosol] + ATP [cytosol] => Phosphonate [cytosol] + H+ [cytosol] + Phosphate [cytosol] + ADP [cytosol]
   Genes: PSPTO_2563 and PSPTO_2564

4. Copper transport via ABC system (rxn10481_c)
   Cu2+ [extracellular space] + H2O [cytosol] + ATP [cytosol] => Cu2+ [cytosol] + H+ [cytosol] + Phosphate [cytosol] + ADP [cytosol]
   Genes: PSPTO_5279 or PSPTO_0750

5. Potassium uptake (rxn05206_c), EC 1.A.1.-.-
   K+ [extracellular space] <=> K+ [cytosol]
   Genes: PSPTO_0676 or PSPTO_1852 or PSPTO_5023

6. L-cysteine transport via ABC system (rxn05237_c), EC 3.6.3.21
   L-Cysteine [extracellular space] + H2O [cytosol] + ATP [cytosol] => H+ [cytosol] + Phosphate [cytosol] + ADP [cytosol] + L-Cysteine [cytosol]
   Genes: PSPTO_5181 and PSPTO_3008

7. phosphate transport in/out via proton symporter (rxn05312_c), EC 2.A.20.-.-
   Phosphate [extracellular space] + H+ [extracellular space] <=> H+ [cytosol] + Phosphate [cytosol]
   Genes: PSPTO_3702 or PSPTO_4312

8. D-mannitol transport via ABC system (rxn13853_c)
   H2O [cytosol] + ATP [cytosol] + D-Mannitol [extracellular space] => H+ [cytosol] + Phosphate [cytosol] + ADP [cytosol] + D-Mannitol [cytosol]
   Genes: PSPTO_0364 and PSPTO_2706 and PSPTO_2705 and PSPTO_0886

9. L-methionine R-oxide transport via ABC system (rxn05614_c)
   L-methionine R-oxide [extracellular space] + H2O [cytosol] + ATP [cytosol] => L-methionine R-oxide [cytosol] + H+ [cytosol] + Phosphate [cytosol] + ADP [cytosol]
   Genes: PSPTO_5189 and PSPTO_5188 and PSPTO_5187

10. probable AGCS sodium/alanine/glycine symporter (rxn05215_c)
   L-Alanine [extracellular space] + Na+ [extracellular space] <=> Na+ [cytosol] + L-Alanine [cytosol]
   Genes: PSPTO_5500

11. sodium transport in/out via proton antiport (one H+) (rxn05209_c)
   H+ [cytosol] + Na+ [extracellular space] <=> H+ [extracellular space] + Na+ [cytosol]
   Genes: PSPTO_0366

12. taurine transport via ABC system (rxn05172_c), EC 3.6.3.36, 3.A.1.17.-
   Taurine [extracellular space] + H2O [cytosol] + ATP [cytosol] => Taurine [cytosol] + H+ [cytosol] + Phosphate [cytosol] + ADP [cytosol]
   Genes: PSPTO_5319 and PSPTO_5320 and PSPTO_5321

13. ammonium transport via diffusion (rxn05466_c)
   NH3 [extracellular space] <=> NH3 [cytosol]
   Genes: PSPTO_0218

14. D-methionine transport via ABC system (rxn05183_c), EC 7.4.2.j
   D-Methionine [extracellular space] + H2O [cytosol] + ATP [cytosol] => D-Methionine [cytosol] + H+ [cytosol] + Phosphate [cytosol] + ADP [cytosol]
   Genes: PSPTO_5260 and PSPTO_5261 and PSPTO_5262

15. galacturonate transport in via proton symport (rxn05673_c), EC 2.A.1.14.-
   D-Galacturonate [extracellular space] + H+ [extracellular space] => H+ [cytosol] + D-Galacturonate [cytosol]
   Genes: PSPTO_2345

16. cobalt transport in/out via permease (no H+) (rxn10474_c)
   Co2+ [cytosol] <=> Co2+ [extracellular space]
   Genes: PSPTO_1846 or PSPTO_4807

17. L-isoleucine transport in via proton symport (rxn05244_c)
   L-Isoleucine [extracellular space] + H+ [extracellular space] <=> H+ [cytosol] + L-Isoleucine [cytosol]
   Genes: PSPTO_2206

18. Formate transporter (rxn05559_c)
   Formate [extracellular space] + H+ [extracellular space] <=> H+ [cytosol] + Formate [cytosol]
   Genes: PSPTO_3296

19. Aerobactin transport via ABC system (rxn13800_c)
   Aerobactin [extracellular space] + H2O [cytosol] + ATP [cytosol] => Aerobactin [cytosol] + H+ [cytosol] + Phosphate [cytosol] + ADP [cytosol]
   Genes: PSPTO_5561

20. Sodium-propionate symporter (rJB00226_c)
   Propionate [extracellular space] + Na+ [extracellular space] <=> Propionate [cytosol] + Na+ [cytosol]
   Genes: PSPTO_1624

21. ethanolamine transport in/out via proton symport (rxn05551_c), EC 2.A.3.5.-
   Aminoethanol [extracellular space] + H+ [extracellular space] => Aminoethanol [cytosol] + H+ [cytosol]
   Genes: PSPTO_2026

22. Pyroglutamate porin (rJB00241_c)
   5-Oxoproline [extracellular space] <=> 5-Oxoproline [cytosol]
   Genes: PSPTO_4560

23. citrate transport in via Mg complex (rxn05214_c)
   Mg [extracellular space] + H+ [extracellular space] + Citrate [extracellular space] <=> Mg [cytosol] + H+ [cytosol] + Citrate [cytosol]
   Genes: PSPTO_0062